A KEGG organism pathway
Organism: Acinetobacter baumannii SDF (Prokaryotes > Bacteria > other Gammaproteobacteria > Acinetobacter) (part 1 of 2)
Genes are placed on KEGG's reference pathway by orthology. The organism may not use every step.

## Reaction sequence 1
1) Pyruvate <=> (S)-2-Acetolactate. (S)-2-Acetolactate + CO2 <=> 2 Pyruvate (R00226, EC 2.2.1.6). Catalysed by acetolactate synthase I/II/III large subunit: ilvI (ABSDF2977); acetolactate synthase I/III small subunit: ilvH (ABSDF2976).
2) (S)-2-Acetolactate <=> 3-Hydroxy-3-methyl-2-oxobutanoic acid (R05071, EC 1.1.1.86). Catalysed by ketol-acid reductoisomerase: ilvC (ABSDF2975).
3) 3-Hydroxy-3-methyl-2-oxobutanoic acid <=> (R)-2,3-Dihydroxy-3-methylbutanoate. (R)-2,3-Dihydroxy-3-methylbutanoate + NADP+ <=> 3-Hydroxy-3-methyl-2-oxobutanoic acid + NADPH + H+ (R04440, EC 1.1.1.86). Catalysed by ketol-acid reductoisomerase: ilvC.
Alternative to steps 2-3: (S)-2-Acetolactate => (R)-2,3-Dihydroxy-3-methylbutanoate. (R)-2,3-Dihydroxy-3-methylbutanoate + NADP+ <=> (S)-2-Acetolactate + NADPH + H+ (R04439, EC 1.1.1.86). Catalysed by ketol-acid reductoisomerase: ilvC.
4) (R)-2,3-Dihydroxy-3-methylbutanoate <=> 3-Methyl-2-oxobutanoic acid. (R)-2,3-Dihydroxy-3-methylbutanoate <=> 3-Methyl-2-oxobutanoic acid + H2O (R04441, EC 4.2.1.9). Catalysed by dihydroxy-acid dehydratase: ilvD (ABSDF3647).
5) 3-Methyl-2-oxobutanoic acid <=> L-Valine. L-Valine + 2-Oxoglutarate <=> 3-Methyl-2-oxobutanoic acid + L-Glutamate (R01214, EC 2.6.1.42). Catalysed by branched-chain amino acid aminotransferase: ilvE (ABSDF0525).
6) New starting compound: 2-Oxobutanoate <=> (S)-2-Aceto-2-hydroxybutanoate. Pyruvate + 2-Oxobutanoate <=> (S)-2-Aceto-2-hydroxybutanoate + CO2 (R08648, EC 2.2.1.6). Catalysed by acetolactate synthase I/II/III large subunit: ilvI; acetolactate synthase I/III small subunit: ilvH.
7) (S)-2-Aceto-2-hydroxybutanoate <=> (R)-3-Hydroxy-3-methyl-2-oxopentanoate (R05069, EC 1.1.1.86). Catalysed by ketol-acid reductoisomerase: ilvC.
8) (R)-3-Hydroxy-3-methyl-2-oxopentanoate <=> (R)-2,3-Dihydroxy-3-methylpentanoate. (R)-2,3-Dihydroxy-3-methylpentanoate + NADP+ <=> (R)-3-Hydroxy-3-methyl-2-oxopentanoate + NADPH + H+ (R05068, EC 1.1.1.86). Catalysed by ketol-acid reductoisomerase: ilvC.
9) (R)-2,3-Dihydroxy-3-methylpentanoate <=> (S)-3-Methyl-2-oxopentanoic acid. (R)-2,3-Dihydroxy-3-methylpentanoate <=> (S)-3-Methyl-2-oxopentanoic acid + H2O (R05070, EC 4.2.1.9). Catalysed by dihydroxy-acid dehydratase: ilvD.
10) (S)-3-Methyl-2-oxopentanoic acid <=> L-Isoleucine. L-Isoleucine + 2-Oxoglutarate <=> (S)-3-Methyl-2-oxopentanoic acid + L-Glutamate (R02199, EC 2.6.1.42). Catalysed by branched-chain amino acid aminotransferase: ilvE.

## Reaction sequence 2 (genes listed for only part of it)
1) 5-Phospho-alpha-D-ribose 1-diphosphate <=> 1-(5-Phospho-D-ribosyl)-ATP. 1-(5-Phospho-D-ribosyl)-ATP + Diphosphate <=> ATP + 5-Phospho-alpha-D-ribose 1-diphosphate (R01071, EC 2.4.2.17). Catalysed by ATP phosphoribosyltransferase: hisG (ABSDF2840); ATP phosphoribosyltransferase regulatory subunit: hisZ (ABSDF1436).
2) 1-(5-Phospho-D-ribosyl)-ATP <=> Phosphoribosyl-AMP. 1-(5-Phospho-D-ribosyl)-ATP + H2O <=> Phosphoribosyl-AMP + Diphosphate (R04035, EC 3.6.1.31). Catalysed by phosphoribosyl-AMP cyclohydrolase / phosphoribosyl-ATP pyrophosphohydrolase: hisIE (ABSDF3170).
3) Phosphoribosyl-AMP <=> 5-(5-Phospho-D-ribosylaminoformimino)-1-(5-phosphoribosyl)-imidazole-4-carboxamide. Phosphoribosyl-AMP + H2O <=> 5-(5-Phospho-D-ribosylaminoformimino)-1-(5-phosphoribosyl)-imidazole-4-carboxamide (R04037, EC 3.5.4.19). Catalysed by phosphoribosyl-AMP cyclohydrolase / phosphoribosyl-ATP pyrophosphohydrolase: hisIE.
4) 5-(5-Phospho-D-ribosylaminoformimino)-1-(5-phosphoribosyl)-imidazole-4-carboxamide <=> N-(5'-Phospho-D-1'-ribulosylformimino)-5-amino-1-(5''-phospho-D-ribosyl)-4-imidazolecarboxamide (R04640, EC 5.3.1.16). Catalysed by phosphoribosylformimino-5-aminoimidazole carboxamide ribotide isomerase: hisA (ABSDF0237).
5) N-(5'-Phospho-D-1'-ribulosylformimino)-5-amino-1-(5''-phospho-D-ribosyl)-4-imidazolecarboxamide <=> D-erythro-1-(Imidazol-4-yl)glycerol 3-phosphate. N-(5'-Phospho-D-1'-ribulosylformimino)-5-amino-1-(5''-phospho-D-ribosyl)-4-imidazolecarboxamide + L-Glutamine <=> D-erythro-1-(Imidazol-4-yl)glycerol 3-phosphate + 1-(5'-Phosphoribosyl)-5-amino-4-imidazolecarboxamide + L-Glutamate (R04558, EC 4.3.2.10). Catalysed by imidazole glycerol-phosphate synthase subunit HisF: hisF (ABSDF0227); imidazole glycerol-phosphate synthase subunit HisH: hisH (ABSDF0241).
6) D-erythro-1-(Imidazol-4-yl)glycerol 3-phosphate <=> 3-(Imidazol-4-yl)-2-oxopropyl phosphate. D-erythro-1-(Imidazol-4-yl)glycerol 3-phosphate <=> 3-(Imidazol-4-yl)-2-oxopropyl phosphate + H2O (R03457, EC 4.2.1.19). Catalysed by imidazoleglycerol-phosphate dehydratase: hisB (ABSDF0242).
7) 3-(Imidazol-4-yl)-2-oxopropyl phosphate <=> L-Histidinol phosphate. L-Histidinol phosphate + 2-Oxoglutarate <=> 3-(Imidazol-4-yl)-2-oxopropyl phosphate + L-Glutamate (R03243, EC 2.6.1.9). Catalysed by histidinol-phosphate aminotransferase: hisC (ABSDF2838).
8) L-Histidinol phosphate <=> L-Histidinol. Reaction R03013. No gene is listed for this step.
9) L-Histidinol <=> L-Histidinal. L-Histidinol + NAD+ <=> L-Histidinal + NADH + H+ (R03012, EC 1.1.1.23). Catalysed by histidinol dehydrogenase: hisD (ABSDF2839).
10) L-Histidinal <=> L-Histidine. L-Histidinal + H2O + NAD+ <=> L-Histidine + NADH + H+ (R01163, EC 1.1.1.23). Catalysed by histidinol dehydrogenase: hisD.

## Reaction sequence 3
1) L-Glutamate <=> L-Glutamyl-tRNA(Glu). tRNA(Glu) + L-Glutamate + ATP <=> L-Glutamyl-tRNA(Glu) + Diphosphate + AMP (R05578, EC 6.1.1.17). Catalysed by glutamyl-tRNA synthetase: gltX (ABSDF0279).
2) L-Glutamyl-tRNA(Glu) <=> (S)-4-Amino-5-oxopentanoate. L-Glutamyl-tRNA(Glu) + NADPH + H+ <=> (S)-4-Amino-5-oxopentanoate + tRNA(Glu) + NADP+ (R04109, EC 1.2.1.70). Catalysed by glutamyl-tRNA reductase: hemA (ABSDF2623).
3) (S)-4-Amino-5-oxopentanoate <=> 5-Aminolevulinate. 5-Aminolevulinate <=> (S)-4-Amino-5-oxopentanoate (R02272, EC 5.4.3.8). Catalysed by glutamate-1-semialdehyde 2,1-aminomutase: hemL (ABSDF1079).
4) 5-Aminolevulinate <=> Porphobilinogen. 2 5-Aminolevulinate <=> Porphobilinogen + 2 H2O (R00036, EC 4.2.1.24). Catalysed by porphobilinogen synthase: hemB (ABSDF1528), hemB (ABSDF2525).
5) Porphobilinogen <=> Hydroxymethylbilane. 4 Porphobilinogen + H2O <=> Hydroxymethylbilane + 4 Ammonia (R00084, EC 2.5.1.61). Catalysed by hydroxymethylbilane synthase: hemC (ABSDF3262).
6) Hydroxymethylbilane <=> Uroporphyrinogen III. Hydroxymethylbilane <=> Uroporphyrinogen III + H2O (R03165, EC 4.2.1.75). Catalysed by uroporphyrinogen-III synthase: hemD (ABSDF3263).
7) Uroporphyrinogen III <=> Coproporphyrinogen III. Uroporphyrinogen III <=> Coproporphyrinogen III + 4 CO2 (R03197, EC 4.1.1.37). Catalysed by uroporphyrinogen decarboxylase: hemE (ABSDF1150).
8) Coproporphyrinogen III <=> Protoporphyrinogen IX. Coproporphyrinogen III + Oxygen <=> Protoporphyrinogen IX + 2 CO2 + 2 H2O (R03220, EC 1.3.3.3). Catalysed by coproporphyrinogen III oxidase: hemF (ABSDF0387).
9) Protoporphyrinogen IX => Protoporphyrin. Protoporphyrinogen IX + 3 Acceptor <=> Protoporphyrin + 3 Reduced acceptor (R12605, EC 1.3.99.-). Catalysed by protoporphyrinogen IX oxidase: conserved hypothetical protein (ABSDF2573).
10) Protoporphyrin <=> Heme. Protoporphyrin + Fe2+ <=> Heme + 2 H+ (R00310, EC 4.98.1.1). Catalysed by protoporphyrin/coproporphyrin ferrochelatase: hemH (ABSDF3128).

## Reaction sequence 4
1) L-Glutamyl-tRNA(Glu) <=> (S)-4-Amino-5-oxopentanoate. Reaction R04109 (hemA), as in step 2 of reaction sequence 3.
2) (S)-4-Amino-5-oxopentanoate <=> 5-Aminolevulinate. Reaction R02272 (hemL), as in step 3 of reaction sequence 3.
3) 5-Aminolevulinate <=> Porphobilinogen. Reaction R00036 (hemB), as in step 4 of reaction sequence 3.
4) Porphobilinogen <=> Hydroxymethylbilane. Reaction R00084 (hemC), as in step 5 of reaction sequence 3.
5) Hydroxymethylbilane <=> Uroporphyrinogen III. Reaction R03165 (hemD), as in step 6 of reaction sequence 3.
6) Uroporphyrinogen III <=> Precorrin 2. 2 S-Adenosyl-L-methionine + Uroporphyrinogen III <=> 2 S-Adenosyl-L-homocysteine + Precorrin 2 (R03194, EC 2.1.1.107). Catalysed by uroporphyrin-III C-methyltransferase / precorrin-2 dehydrogenase / sirohydrochlorin ferrochelatase: cysG (ABSDF0748).
7) Precorrin 2 <=> Sirohydrochlorin. Precorrin 2 + NAD+ <=> Sirohydrochlorin + NADH + H+ (R03947, EC 1.3.1.76). Catalysed by uroporphyrin-III C-methyltransferase / precorrin-2 dehydrogenase / sirohydrochlorin ferrochelatase: cysG.
8) Sirohydrochlorin <=> Siroheme. Siroheme + 2 H+ <=> Fe2+ + Sirohydrochlorin (R02864, EC 4.99.1.4). Catalysed by uroporphyrin-III C-methyltransferase / precorrin-2 dehydrogenase / sirohydrochlorin ferrochelatase: cysG.

## Reaction sequence 5
1) Phosphoenolpyruvate + D-Erythrose 4-phosphate <=> 2-Dehydro-3-deoxy-D-arabino-heptonate 7-phosphate. Phosphoenolpyruvate + D-Erythrose 4-phosphate + H2O <=> 2-Dehydro-3-deoxy-D-arabino-heptonate 7-phosphate + Orthophosphate (R01826, EC 2.5.1.54). Catalysed by 3-deoxy-7-phosphoheptulonate synthase: aro (ABSDF1885), aro (ABSDF2046).
2) 2-Dehydro-3-deoxy-D-arabino-heptonate 7-phosphate <=> 3-Dehydroquinate. 2-Dehydro-3-deoxy-D-arabino-heptonate 7-phosphate <=> 3-Dehydroquinate + Orthophosphate (R03083, EC 4.2.3.4). Catalysed by 3-dehydroquinate synthase: aroB (ABSDF0302).
3) 3-Dehydroquinate <=> 3-Dehydroshikimate. 3-Dehydroquinate <=> 3-Dehydroshikimate + H2O (R03084, EC 4.2.1.10). Catalysed by 3-dehydroquinate dehydratase II: aroQ (ABSDF2188).
4) 3-Dehydroshikimate <=> Shikimate. Shikimate + NADP+ <=> 3-Dehydroshikimate + NADPH + H+ (R02413, EC 1.1.1.25). Catalysed by shikimate dehydrogenase: aroE (ABSDF0386).
5) Shikimate <=> Shikimate 3-phosphate. ATP + Shikimate <=> ADP + Shikimate 3-phosphate (R02412, EC 2.7.1.71). Catalysed by shikimate kinase: aroK (ABSDF0301).
6) Shikimate 3-phosphate <=> 5-O-(1-Carboxyvinyl)-3-phosphoshikimate. Phosphoenolpyruvate + Shikimate 3-phosphate <=> Orthophosphate + 5-O-(1-Carboxyvinyl)-3-phosphoshikimate (R03460, EC 2.5.1.19). Catalysed by cyclohexadieny/prephenate dehydrogenase / 3-phosphoshikimate 1-carboxyvinyltransferase: ABSDF1252.
7) 5-O-(1-Carboxyvinyl)-3-phosphoshikimate <=> Chorismate. 5-O-(1-Carboxyvinyl)-3-phosphoshikimate <=> Chorismate + Orthophosphate (R01714, EC 4.2.3.5). Catalysed by chorismate synthase: aroC (ABSDF1930).

## Reaction sequence 6
1) Chorismate <=> Anthranilate. Chorismate + Ammonia <=> Anthranilate + Pyruvate + H2O (R00985, EC 4.1.3.27). Catalysed by anthranilate synthase component I: trpE (ABSDF3336); anthranilate synthase component II: trpG (ABSDF1168), trpG (ABSDF3335). Alternatively: Chorismate + L-Glutamine <=> Anthranilate + Pyruvate + L-Glutamate (R00986, EC 4.1.3.27). Catalysed by anthranilate synthase component I: trpE; anthranilate synthase component II: trpG.
2) Anthranilate <=> N-(5-Phospho-D-ribosyl)anthranilate. N-(5-Phospho-D-ribosyl)anthranilate + Diphosphate <=> Anthranilate + 5-Phospho-alpha-D-ribose 1-diphosphate (R01073, EC 2.4.2.18). Catalysed by anthranilate phosphoribosyltransferase: trpD (ABSDF1163).
3) N-(5-Phospho-D-ribosyl)anthranilate <=> 1-(2-Carboxyphenylamino)-1-deoxy-D-ribulose 5-phosphate (R03509, EC 5.3.1.24). Catalysed by phosphoribosylanthranilate isomerase: trpF (ABSDF0564).
4) 1-(2-Carboxyphenylamino)-1-deoxy-D-ribulose 5-phosphate <=> Indoleglycerol phosphate. 1-(2-Carboxyphenylamino)-1-deoxy-D-ribulose 5-phosphate <=> Indoleglycerol phosphate + CO2 + H2O (R03508, EC 4.1.1.48). Catalysed by indole-3-glycerol phosphate synthase: trpC (ABSDF1162).
5) Indoleglycerol phosphate <=> L-Tryptophan. L-Serine + Indoleglycerol phosphate <=> L-Tryptophan + D-Glyceraldehyde 3-phosphate + H2O (R02722, EC 4.2.1.20). Catalysed by tryptophan synthase alpha chain: trpA (ABSDF0573); tryptophan synthase beta chain: trpB (ABSDF0565), trpB (ABSDF1927).

## Reaction sequence 7
1) Acetyl-CoA + Oxaloacetate <=> Citrate. Citrate + CoA <=> Acetyl-CoA + H2O + Oxaloacetate (R00351, EC 2.3.3.1, 2.3.3.5). Catalysed by citrate synthase: gltA (ABSDF0770); 2-methylcitrate synthase: prpC (ABSDF0092).
2) Citrate <=> cis-Aconitate. Citrate <=> cis-Aconitate + H2O (R01325, EC 4.2.1.3). Catalysed by aconitate hydratase: acnA (ABSDF2964); aconitate hydratase 2 / 2-methylisocitrate dehydratase: acnB (ABSDF1610).
3) cis-Aconitate <=> Isocitrate. Isocitrate <=> cis-Aconitate + H2O (R01900, EC 4.2.1.3). Catalysed by aconitate hydratase: acnA; aconitate hydratase 2 / 2-methylisocitrate dehydratase: acnB.
4) Isocitrate <=> Glyoxylate. Isocitrate <=> Succinate + Glyoxylate (R00479, EC 4.1.3.1). Catalysed by isocitrate/methylisocitrate lyase: aceA (ABSDF2383).
5) Acetyl-CoA + Glyoxylate <=> (S)-Malate. (S)-Malate + CoA <=> Acetyl-CoA + H2O + Glyoxylate (R00472, EC 2.3.3.9). Catalysed by malate synthase: glcB (ABSDF1817).
6) (S)-Malate <=> Oxaloacetate. (S)-Malate + NAD+ <=> Oxaloacetate + NADH + H+ (R00342, EC 1.1.1.37). Catalysed by malate dehydrogenase: mdh (ABSDF0482).

## Reaction sequence 8
1) L-Aspartate <=> 4-Phospho-L-aspartate. ATP + L-Aspartate <=> ADP + 4-Phospho-L-aspartate (R00480, EC 2.7.2.4). Catalysed by aspartate kinase: lysC (ABSDF1432).
2) 4-Phospho-L-aspartate <=> L-Aspartate 4-semialdehyde. L-Aspartate 4-semialdehyde + Orthophosphate + NADP+ <=> 4-Phospho-L-aspartate + NADPH + H+ (R02291, EC 1.2.1.11). Catalysed by aspartate-semialdehyde dehydrogenase: asd (ABSDF3085).
3) L-Aspartate 4-semialdehyde <=> L-Homoserine. L-Homoserine + NAD+ <=> L-Aspartate 4-semialdehyde + NADH + H+ (R01773, EC 1.1.1.3). Catalysed by homoserine dehydrogenase: ABSDF1940, hom (ABSDF3294). Alternatively: L-Homoserine + NADP+ <=> L-Aspartate 4-semialdehyde + NADPH + H+ (R01775, EC 1.1.1.3). Catalysed by homoserine dehydrogenase: ABSDF1940, hom.
4) L-Homoserine <=> O-Phospho-L-homoserine. ATP + L-Homoserine <=> ADP + O-Phospho-L-homoserine (R01771, EC 2.7.1.39). Catalysed by phosphoserine / homoserine phosphotransferase: ABSDF0688; homoserine kinase type II: ABSDF0228.
5) O-Phospho-L-homoserine <=> L-Threonine. O-Phospho-L-homoserine + H2O <=> L-Threonine + Orthophosphate (R01466, EC 4.2.3.1). Catalysed by threonine synthase: thrC (ABSDF3295).

## Reaction sequence 9
1) 3-Methyl-2-oxobutanoic acid + Acetyl-CoA <=> alpha-Isopropylmalate. alpha-Isopropylmalate + CoA <=> Acetyl-CoA + 3-Methyl-2-oxobutanoic acid + H2O (R01213, EC 2.3.3.13). Catalysed by 2-isopropylmalate synthase: leuA (ABSDF3032).
2) alpha-Isopropylmalate <=> (2R,3S)-3-Isopropylmalate. alpha-Isopropylmalate <=> 2-Isopropylmaleate + H2O (R03968, EC 4.2.1.33). Catalysed by 3-isopropylmalate/(R)-2-methylmalate dehydratase large subunit: leuC (ABSDF3098); 3-isopropylmalate/(R)-2-methylmalate dehydratase small subunit: leuD (ABSDF3097). Then: (2R,3S)-3-Isopropylmalate <=> 2-Isopropylmaleate + H2O (R04001, EC 4.2.1.33). Catalysed by 3-isopropylmalate/(R)-2-methylmalate dehydratase large subunit: leuC; 3-isopropylmalate/(R)-2-methylmalate dehydratase small subunit: leuD.
3) (2R,3S)-3-Isopropylmalate => 4-Methyl-2-oxopentanoate. (2R,3S)-3-Isopropylmalate + NAD+ <=> (2S)-2-Isopropyl-3-oxosuccinate + NADH + H+ (R04426, EC 1.1.1.85). Catalysed by 3-isopropylmalate dehydrogenase: leuB (ABSDF3095). Then: 4-Methyl-2-oxopentanoate + CO2 <=> (2S)-2-Isopropyl-3-oxosuccinate (R01652). Non-enzymatic.

## Reaction sequence 10
1) Chorismate <=> Prephenate (R01715, EC 5.4.99.5). Catalysed by chorismate mutase: aroQ (ABSDF1542); chorismate mutase / prephenate dehydratase: pheA (ABSDF1251).
2) Prephenate <=> Phenylpyruvate. Prephenate <=> Phenylpyruvate + H2O + CO2 (R01373, EC 4.2.1.51). Catalysed by chorismate mutase / prephenate dehydratase: pheA.
3) Phenylpyruvate <=> L-Phenylalanine. L-Phenylalanine + 2-Oxoglutarate <=> Phenylpyruvate + L-Glutamate (R00694, EC 2.6.1.1, 2.6.1.57, 2.6.1.9). Catalysed by aspartate aminotransferase: aspC (ABSDF0966); histidinol-phosphate aminotransferase: hisC; aromatic-amino-acid transaminase: tyrB (ABSDF0089).

## Reaction sequence 11
1) Chorismate <=> Prephenate. Reaction R01715 (aroQ, pheA), as in step 1 of reaction sequence 10.
2) Prephenate <=> L-Arogenate. Oxaloacetate + L-Arogenate <=> L-Aspartate + Prephenate (R01731, EC 2.6.1.57). Catalysed by aromatic-amino-acid transaminase: tyrB.
3) L-Arogenate <=> L-Tyrosine. L-Arogenate + NAD+ <=> L-Tyrosine + CO2 + NADH + H+ (R00732, EC 1.3.1.43). Catalysed by cyclohexadieny/prephenate dehydrogenase / 3-phosphoshikimate 1-carboxyvinyltransferase: ABSDF1252.

## Reaction sequence 12
1) L-Serine <=> O-Acetyl-L-serine. L-Serine + Acetyl-CoA <=> O-Acetyl-L-serine + CoA (R00586, EC 2.3.1.30). Catalysed by serine O-acetyltransferase: cysE (ABSDF1557).
2) O-Acetyl-L-serine + Hydrogen sulfide <=> L-Cysteine. O-Acetyl-L-serine + Hydrogen sulfide <=> L-Cysteine + Acetate (R00897, EC 2.5.1.47). Catalysed by cysteine synthase: cysK (ABSDF0201).

## Reaction sequence 13 (genes listed for only part of it)
1) GTP <=> 2,5-Diamino-6-(5-phospho-D-ribosylamino)pyrimidin-4(3H)-one. GTP + 4 H2O <=> Formate + 2,5-Diamino-6-(5-phospho-D-ribosylamino)pyrimidin-4(3H)-one + 2 Orthophosphate (R00425, EC 3.5.4.25). Catalysed by GTP cyclohydrolase II: ribA (ABSDF0388); 3,4-dihydroxy 2-butanone 4-phosphate synthase / GTP cyclohydrolase II: ribB_A (ABSDF3573).
2) 2,5-Diamino-6-(5-phospho-D-ribosylamino)pyrimidin-4(3H)-one <=> 5-Amino-6-(5'-phosphoribosylamino)uracil. 2,5-Diamino-6-(5-phospho-D-ribosylamino)pyrimidin-4(3H)-one + H2O <=> 5-Amino-6-(5'-phosphoribosylamino)uracil + Ammonia (R03459, EC 3.5.4.26). Catalysed by diaminohydroxyphosphoribosylaminopyrimidine deaminase / 5-amino-6-(5-phosphoribosylamino)uracil reductase: ribD (ABSDF3314).
3) 5-Amino-6-(5'-phosphoribosylamino)uracil <=> 5-Amino-6-(5'-phospho-D-ribitylamino)uracil. 5-Amino-6-(5'-phospho-D-ribitylamino)uracil + NADP+ <=> 5-Amino-6-(5'-phosphoribosylamino)uracil + NADPH + H+ (R03458, EC 1.1.1.193). Catalysed by diaminohydroxyphosphoribosylaminopyrimidine deaminase / 5-amino-6-(5-phosphoribosylamino)uracil reductase: ribD.
4) 5-Amino-6-(5'-phospho-D-ribitylamino)uracil <=> 5-Amino-6-(1-D-ribitylamino)uracil. Reaction R07280. No gene is listed for this step.
5) New starting compound: D-Ribulose 5-phosphate <=> L-3,4-Dihydroxybutan-2-one 4-phosphate. D-Ribulose 5-phosphate <=> L-3,4-Dihydroxybutan-2-one 4-phosphate + Formate (R07281, EC 4.1.99.12). Catalysed by 3,4-dihydroxy 2-butanone 4-phosphate synthase: ribB (ABSDF2635); 3,4-dihydroxy 2-butanone 4-phosphate synthase / GTP cyclohydrolase II: ribB_A.
6) 5-Amino-6-(1-D-ribitylamino)uracil + L-3,4-Dihydroxybutan-2-one 4-phosphate <=> 6,7-Dimethyl-8-(D-ribityl)lumazine. 5-Amino-6-(1-D-ribitylamino)uracil + L-3,4-Dihydroxybutan-2-one 4-phosphate <=> 6,7-Dimethyl-8-(D-ribityl)lumazine + 2 H2O + Orthophosphate (R04457, EC 2.5.1.78). Catalysed by 6,7-dimethyl-8-ribityllumazine synthase: ribH (ABSDF3572).
7) 6,7-Dimethyl-8-(D-ribityl)lumazine <=> Riboflavin. 2 6,7-Dimethyl-8-(D-ribityl)lumazine <=> Riboflavin + 5-Amino-6-(1-D-ribitylamino)uracil (R00066, EC 2.5.1.9). Catalysed by riboflavin synthase: ribC (ABSDF3312).
8) Riboflavin <=> FMN. ATP + Riboflavin <=> ADP + FMN (R00549, EC 2.7.1.26). Catalysed by riboflavin kinase / FMN adenylyltransferase: ribF (ABSDF0028).
9) FMN <=> FAD. ATP + FMN <=> Diphosphate + FAD (R00161, EC 2.7.7.2). Catalysed by riboflavin kinase / FMN adenylyltransferase: ribF.

## Reaction sequence 14 (genes listed for only part of it)
1) Chorismate <=> 4-Hydroxybenzoate. 4-Hydroxybenzoate + Pyruvate <=> Chorismate (R01302, EC 4.1.3.40). Catalysed by chorismate lyase: ubiC (ABSDF1173).
2) 4-Hydroxybenzoate + all-trans-Polyprenyl diphosphate <=> 4-Hydroxy-3-polyprenylbenzoate. all-trans-Polyprenyl diphosphate + 4-Hydroxybenzoate <=> 4-Hydroxy-3-polyprenylbenzoate + Diphosphate (R05000, EC 2.5.1.39). Catalysed by 4-hydroxybenzoate polyprenyltransferase: ubiA (ABSDF1174).
3) 4-Hydroxy-3-polyprenylbenzoate <=> 2-Polyprenylphenol. Reaction R04985. No gene is listed for this step.
4) 2-Polyprenylphenol <=> 2-Polyprenyl-6-hydroxyphenol. 2-Polyprenylphenol + NADPH + H+ + Oxygen <=> 2-Polyprenyl-6-hydroxyphenol + NADP+ + H2O (R08768, EC 1.14.13.240). Catalysed by 2-polyprenylphenol 6-hydroxylase: ABSDF1346.
5) 2-Polyprenyl-6-hydroxyphenol <=> 2-Polyprenyl-6-methoxyphenol. 2-Polyprenyl-6-hydroxyphenol + S-Adenosyl-L-methionine <=> 2-Polyprenyl-6-methoxyphenol + S-Adenosyl-L-homocysteine (R08769, EC 2.1.1.222). Catalysed by 2-polyprenyl-6-hydroxyphenyl methylase / 3-demethylubiquinone-9 3-methyltransferase: ubiG (ABSDF0045).
6) 2-Polyprenyl-6-methoxyphenol <=> 2-Methoxy-6-all-trans-polyprenyl-1,4-benzoquinol. 2-Polyprenyl-6-methoxyphenol + Oxygen <=> 2-Methoxy-6-all-trans-polyprenyl-1,4-benzoquinol + H2O (R12658, EC 1.14.13.-). Catalysed by 2-octaprenyl-6-methoxyphenol hydroxylase: ubiH (ABSDF1345).
7) 2-Methoxy-6-all-trans-polyprenyl-1,4-benzoquinol <=> 5-Methoxy-2-methyl-3-(all-trans-polyprenyl)benzene-1,4-diol. S-Adenosyl-L-methionine + 2-Methoxy-6-all-trans-polyprenyl-1,4-benzoquinol <=> S-Adenosyl-L-homocysteine + 5-Methoxy-2-methyl-3-(all-trans-polyprenyl)benzene-1,4-diol (R09737, EC 2.1.1.201). Catalysed by demethylmenaquinone methyltransferase / 2-methoxy-6-polyprenyl-1,4-benzoquinol methylase: ubiE (ABSDF3164).
8) 5-Methoxy-2-methyl-3-(all-trans-polyprenyl)benzene-1,4-diol <=> 3-Demethylubiquinol. 5-Methoxy-2-methyl-3-(all-trans-polyprenyl)benzene-1,4-diol + Reduced acceptor + Oxygen <=> 3-Demethylubiquinol + Acceptor + H2O (R12067, EC 1.14.99.60). Catalysed by 3-demethoxyubiquinol 3-hydroxylase: ABSDF1605.
9) 3-Demethylubiquinol <=> Ubiquinol. S-Adenosyl-L-methionine + 3-Demethylubiquinol <=> S-Adenosyl-L-homocysteine + Ubiquinol (R12657, EC 2.1.1.64). Catalysed by 2-polyprenyl-6-hydroxyphenyl methylase / 3-demethylubiquinone-9 3-methyltransferase: ubiG.

## Reaction sequence 15 (genes listed for only part of it)
1) L-Aspartate <=> 4-Phospho-L-aspartate. Reaction R00480 (lysC), as in step 1 of reaction sequence 8.
2) 4-Phospho-L-aspartate <=> L-Aspartate 4-semialdehyde. Reaction R02291 (asd), as in step 2 of reaction sequence 8.
3) L-Aspartate 4-semialdehyde <=> (2S,4S)-4-Hydroxy-2,3,4,5-tetrahydrodipicolinate. L-Aspartate 4-semialdehyde + Pyruvate <=> (2S,4S)-4-Hydroxy-2,3,4,5-tetrahydrodipicolinate + H2O (R10147, EC 4.3.3.7). Catalysed by 4-hydroxy-tetrahydrodipicolinate synthase: dapA (ABSDF3606).
4) (2S,4S)-4-Hydroxy-2,3,4,5-tetrahydrodipicolinate <=> 2,3,4,5-Tetrahydrodipicolinate. 2,3,4,5-Tetrahydrodipicolinate + NAD+ + H2O <=> (2S,4S)-4-Hydroxy-2,3,4,5-tetrahydrodipicolinate + NADH + H+ (R04198, EC 1.17.1.8). Catalysed by 4-hydroxy-tetrahydrodipicolinate reductase: dapB (ABSDF3633). Alternatively: 2,3,4,5-Tetrahydrodipicolinate + NADP+ + H2O <=> (2S,4S)-4-Hydroxy-2,3,4,5-tetrahydrodipicolinate + NADPH + H+ (R04199, EC 1.17.1.8). Catalysed by 4-hydroxy-tetrahydrodipicolinate reductase: dapB.
5) 2,3,4,5-Tetrahydrodipicolinate <=> LL-2,6-Diaminoheptanedioate. Reaction R07613. No gene is listed for this step.
6) LL-2,6-Diaminoheptanedioate <=> meso-2,6-Diaminoheptanedioate (R02735, EC 5.1.1.7). Catalysed by diaminopimelate epimerase: dapF (ABSDF0851).
7) meso-2,6-Diaminoheptanedioate <=> L-Lysine. meso-2,6-Diaminoheptanedioate <=> L-Lysine + CO2 (R00451, EC 4.1.1.20). Catalysed by diaminopimelate decarboxylase: lysA (ABSDF0850).

## Reaction sequence 16 (genes listed for only part of it)
1) D-Glyceraldehyde 3-phosphate + Pyruvate <=> 1-Deoxy-D-xylulose 5-phosphate. Pyruvate + D-Glyceraldehyde 3-phosphate <=> 1-Deoxy-D-xylulose 5-phosphate + CO2 (R05636, EC 2.2.1.7). Catalysed by 1-deoxy-D-xylulose-5-phosphate synthase: dxs (ABSDF0389).
2) 1-Deoxy-D-xylulose 5-phosphate <=> 2-C-Methyl-D-erythritol 4-phosphate. 2-C-Methyl-D-erythritol 4-phosphate + NADP+ <=> 1-Deoxy-D-xylulose 5-phosphate + NADPH + H+ (R05688, EC 1.1.1.267). Catalysed by 1-deoxy-D-xylulose-5-phosphate reductoisomerase: dxr (ABSDF1684).
3) 2-C-Methyl-D-erythritol 4-phosphate <=> 4-(Cytidine 5'-diphospho)-2-C-methyl-D-erythritol. 2-C-Methyl-D-erythritol 4-phosphate + CTP <=> 4-(Cytidine 5'-diphospho)-2-C-methyl-D-erythritol + Diphosphate (R05633, EC 2.7.7.60). Catalysed by 2-C-methyl-D-erythritol 4-phosphate cytidylyltransferase: ispD (ABSDF2025).
4) 4-(Cytidine 5'-diphospho)-2-C-methyl-D-erythritol <=> 2-Phospho-4-(cytidine 5'-diphospho)-2-C-methyl-D-erythritol. Reaction R05634. No gene is listed for this step.
5) 2-Phospho-4-(cytidine 5'-diphospho)-2-C-methyl-D-erythritol <=> 2-C-Methyl-D-erythritol 2,4-cyclodiphosphate. 2-Phospho-4-(cytidine 5'-diphospho)-2-C-methyl-D-erythritol <=> 2-C-Methyl-D-erythritol 2,4-cyclodiphosphate + CMP (R05637, EC 4.6.1.12). Catalysed by 2-C-methyl-D-erythritol 2,4-cyclodiphosphate synthase: ispF (ABSDF1672).
6) 2-C-Methyl-D-erythritol 2,4-cyclodiphosphate <=> 1-Hydroxy-2-methyl-2-butenyl 4-diphosphate. 2-C-Methyl-D-erythritol 2,4-cyclodiphosphate + 2 Reduced ferredoxin <=> 1-Hydroxy-2-methyl-2-butenyl 4-diphosphate + H2O + 2 Oxidized ferredoxin (R08689, EC 1.17.7.1). Catalysed by (E)-4-hydroxy-3-methylbut-2-enyl-diphosphate synthase: ispG (ABSDF3001). Alternatively: 1-Hydroxy-2-methyl-2-butenyl 4-diphosphate + H2O + Oxidized flavodoxin <=> 2-C-Methyl-D-erythritol 2,4-cyclodiphosphate + Reduced flavodoxin (R10859, EC 1.17.7.3). Catalysed by (E)-4-hydroxy-3-methylbut-2-enyl-diphosphate synthase: ispG.
7) 1-Hydroxy-2-methyl-2-butenyl 4-diphosphate <=> Isopentenyl diphosphate. 1-Hydroxy-2-methyl-2-butenyl 4-diphosphate + 2 Reduced ferredoxin + 2 H+ <=> Isopentenyl diphosphate + 2 Oxidized ferredoxin + H2O (R05884, EC 1.17.7.4). Catalysed by 4-hydroxy-3-methylbut-2-en-1-yl diphosphate reductase: ispH (ABSDF0323).
8) Isopentenyl diphosphate <=> Dimethylallyl diphosphate. Reaction R01123. No gene is listed for this step.

## Reaction sequence 17 (genes listed for only part of it)
1) Ammonia <=> L-Glutamine. ATP + L-Glutamate + Ammonia <=> ADP + Orthophosphate + L-Glutamine (R00253, EC 6.3.1.2). Catalysed by glutamine synthetase: glnA (ABSDF1172).
2) L-Glutamine <=> Carbamoyl phosphate. 2 ATP + L-Glutamine + HCO3- + H2O <=> 2 ADP + Orthophosphate + L-Glutamate + Carbamoyl phosphate (R00575, EC 6.3.5.5). Catalysed by carbamoyl-phosphate synthase large subunit: carB (ABSDF0789); carbamoyl-phosphate synthase small subunit: carA (ABSDF0790).
3) Carbamoyl phosphate <=> L-Citrulline. Carbamoyl phosphate + L-Ornithine <=> Orthophosphate + L-Citrulline (R01398, EC 2.1.3.3). Catalysed by ornithine carbamoyltransferase: argF (ABSDF1675).
4) L-Citrulline <=> N-(L-Arginino)succinate. ATP + L-Citrulline + L-Aspartate <=> AMP + Diphosphate + N-(L-Arginino)succinate (R01954, EC 6.3.4.5). Catalysed by argininosuccinate synthase: argG (ABSDF1378).
5) N-(L-Arginino)succinate <=> L-Arginine. N-(L-Arginino)succinate <=> Fumarate + L-Arginine (R01086, EC 4.3.2.1). Catalysed by argininosuccinate lyase: argH (ABSDF3271).
6) L-Arginine <=> CO2 + Ammonia. Reaction R13308. No gene is listed for this step.

## Reaction sequence 18 (genes listed for only part of it)
1) L-Valine <=> 3-Methyl-2-oxobutanoic acid. Reaction R01214 (ilvE), as in step 5 of reaction sequence 1.
2) 3-Methyl-2-oxobutanoic acid <=> 2-Dehydropantoate. 5,10-Methylenetetrahydrofolate + 3-Methyl-2-oxobutanoic acid + H2O <=> Tetrahydrofolate + 2-Dehydropantoate (R01226, EC 2.1.2.11). Catalysed by 3-methyl-2-oxobutanoate hydroxymethyltransferase: panB (ABSDF2933).
3) 2-Dehydropantoate <=> (R)-Pantoate. Reaction R02472. No gene is listed for this step.
4) New starting compound: L-Aspartate <=> beta-Alanine. L-Aspartate <=> beta-Alanine + CO2 (R00489, EC 4.1.1.11). Catalysed by aspartate 1-decarboxylase: panD (ABSDF2630).
5) (R)-Pantoate + beta-Alanine <=> Pantothenate. ATP + (R)-Pantoate + beta-Alanine <=> AMP + Diphosphate + Pantothenate (R02473, EC 6.3.2.1). Catalysed by pantoate--beta-alanine ligase: panC (ABSDF2932).

## Reaction sequence 19 (genes listed for only part of it)
1) Dimethylallyl diphosphate + Isopentenyl diphosphate <=> Geranyl diphosphate. Dimethylallyl diphosphate + Isopentenyl diphosphate <=> Diphosphate + Geranyl diphosphate (R01658, EC 2.5.1.1). Catalysed by farnesyl diphosphate synthase: ispA (ABSDF0714).
2) Geranyl diphosphate + Isopentenyl diphosphate <=> trans,trans-Farnesyl diphosphate. Geranyl diphosphate + Isopentenyl diphosphate <=> Diphosphate + trans,trans-Farnesyl diphosphate (R02003, EC 2.5.1.10). Catalysed by farnesyl diphosphate synthase: ispA.
3) trans,trans-Farnesyl diphosphate + Isopentenyl diphosphate <=> Geranylgeranyl diphosphate. Reaction R02061. No gene is listed for this step.

## Further reactions
3-Oxo-OPC8-CoA <=> OPC6-CoA. OPC6-CoA + Acetyl-CoA <=> CoA + 3-Oxo-OPC8-CoA (R07891, EC 2.3.1.16). Catalysed by acetyl-CoA acyltransferase: fadA (ABSDF3221).
3-Oxo-OPC6-CoA <=> OPC4-CoA. OPC4-CoA + Acetyl-CoA <=> CoA + 3-Oxo-OPC6-CoA (R07895, EC 2.3.1.16). Catalysed by acetyl-CoA acyltransferase: fadA.
3-Oxo-OPC4-CoA <=> (+)-7-Isojasmonic acid CoA. (+)-7-Isojasmonic acid CoA + Acetyl-CoA <=> CoA + 3-Oxo-OPC4-CoA (R07899, EC 2.3.1.16). Catalysed by acetyl-CoA acyltransferase: fadA.
Acetyl-CoA <=> Acetoacetyl-CoA. 2 Acetyl-CoA <=> CoA + Acetoacetyl-CoA (R00238, EC 2.3.1.16, 2.3.1.9). Catalysed by acetyl-CoA C-acetyltransferase: putative thiolase (ABSDF0591), ABSDF0602, ABSDF2214; acetyl-CoA acyltransferase: fadA.
2-Phosphoglycolate <=> Glycolate. 2-Phosphoglycolate + H2O <=> Glycolate + Orthophosphate (R01334, EC 3.1.3.18). Catalysed by phosphoglycolate phosphatase: ABSDF2636, ABSDF3106, gph (ABSDF3253).
Hydrogen peroxide <=> Oxygen. 2 Hydrogen peroxide <=> Oxygen + 2 H2O (R00009, EC 1.11.1.6). Catalysed by catalase: katB (ABSDF3530), katE (ABSDF_p30025).
Glycine <=> L-Serine. 5,10-Methylenetetrahydrofolate + Glycine + H2O <=> Tetrahydrofolate + L-Serine (R00945, EC 2.1.2.1). Catalysed by glycine hydroxymethyltransferase: glyA (ABSDF1459).
Hydroxypyruvate <=> D-Glycerate. D-Glycerate + NAD+ <=> Hydroxypyruvate + NADH + H+ (R01388, EC 1.1.1.81). Catalysed by glyoxylate/hydroxypyruvate/2-ketogluconate reductase: tkrA (ABSDF1280).
Hydroxypyruvate <=> D-Glycerate. D-Glycerate + NADP+ <=> Hydroxypyruvate + NADPH + H+ (R01392, EC 1.1.1.79, 1.1.1.81). Catalysed by glyoxylate/hydroxypyruvate/2-ketogluconate reductase: tkrA.
Glycine <=> Ammonia. Glycine + Tetrahydrofolate + NAD+ <=> 5,10-Methylenetetrahydrofolate + Ammonia + CO2 + NADH + H+ (R01221, EC 1.4.1.27). Catalysed by dihydrolipoyl dehydrogenase: ABSDF0493, lpd (ABSDF0777); glycine cleavage system H protein: gcvH (ABSDF2104).
Demethylmenaquinol <=> Menaquinol. Demethylmenaquinol + S-Adenosyl-L-methionine <=> Menaquinol + S-Adenosyl-L-homocysteine (R09736, EC 2.1.1.163). Catalysed by demethylmenaquinone methyltransferase / 2-methoxy-6-polyprenyl-1,4-benzoquinol methylase: ubiE.
3,4-Dihydroxy-L-phenylalanine <=> 4,5-seco-Dopa. 3,4-Dihydroxy-L-phenylalanine + Oxygen <=> 4,5-seco-Dopa (R08836, EC 1.13.11.-). Catalysed by 4,5-DOPA dioxygenase extradiol: ABSDF2359.
D-Mannose 6-phosphate <=> D-Mannose 1-phosphate (R01818, EC 5.4.2.8). Catalysed by phosphomannomutase: manB (ABSDF0083); phosphomannomutase / phosphoglucomutase: algC (ABSDF2549).
Anthraniloyl-CoA <=> 2-Methylquinolin-4-ol. Anthraniloyl-CoA + 2 Malonyl-CoA <=> 2-Methylquinolin-4-ol + 3 CO2 + 3 CoA (R12049, EC 2.3.1.-). Catalysed by acyl carrier protein: acpP (ABSDF2639).
Indoleglycerol phosphate <=> Indole. Indoleglycerol phosphate <=> Indole + D-Glyceraldehyde 3-phosphate (R02340, EC 4.2.1.20). Catalysed by tryptophan synthase alpha chain: trpA; tryptophan synthase beta chain: trpB.
L-Methionine <=> S-Adenosyl-L-methionine. Orthophosphate + Diphosphate + S-Adenosyl-L-methionine <=> ATP + L-Methionine + H2O (R00177, EC 2.5.1.6). Catalysed by S-adenosylmethionine synthetase: metK (ABSDF2121).
L-Arogenate <=> L-Phenylalanine. L-Arogenate <=> L-Phenylalanine + H2O + CO2 (R00691, EC 4.2.1.51). Catalysed by chorismate mutase / prephenate dehydratase: pheA.
3-Dehydroshikimate <=> 3,4-Dihydroxybenzoate. 3-Dehydroshikimate <=> 3,4-Dihydroxybenzoate + H2O (R01627, EC 4.2.1.118). Catalysed by 3-dehydroshikimate dehydratase: quiC (ABSDF2013).
L-Glutamate + L-Cysteine => gamma-L-Glutamyl-L-cysteine. ATP + L-Glutamate + L-Cysteine <=> ADP + Orthophosphate + gamma-L-Glutamyl-L-cysteine (R00894, EC 6.3.2.2). Catalysed by glutamate---cysteine ligase: gshA (ABSDF3513).
trans,trans-Farnesyl diphosphate <=> di-trans,poly-cis-Undecaprenyl diphosphate. trans,trans-Farnesyl diphosphate + 8 Isopentenyl diphosphate <=> di-trans,poly-cis-Undecaprenyl diphosphate + 8 Diphosphate (R06447, EC 2.5.1.31). Catalysed by undecaprenyl diphosphate synthase: ispU (ABSDF1682).
trans,trans-Farnesyl diphosphate <=> all-trans-Octaprenyl diphosphate. trans,trans-Farnesyl diphosphate + 5 Isopentenyl diphosphate <=> all-trans-Octaprenyl diphosphate + 5 Diphosphate (R09248, EC 2.5.1.90). Catalysed by octaprenyl-diphosphate synthase: ispB (ABSDF0741).
Acyl-carrier protein + Malonyl-CoA <=> Malonyl-[acyl-carrier protein]. Malonyl-CoA + Acyl-carrier protein <=> CoA + Malonyl-[acyl-carrier protein] (R01626, EC 2.3.1.39). Catalysed by [acyl-carrier-protein] S-malonyltransferase: fabD (ABSDF2641).

Name of this pathway: Biosynthesis of secondary metabolites - Acinetobacter baumannii SDF
KEGG pathway abm01110
Class: Pathway map
